One subsystem of . (ModelSEED/MicrobiomeNotebooks), a genome-scale metabolic model of Solobacterium moorei DSM 22971: 56 reactions and 38 genes.
The model file names no subsystems; reactions are grouped by the subsystem or pathway that their identifiers have in BiGG, VMH, KEGG or MetaCyc, so a group may be only a fragment of its pathway.

1. ATP:CMP phosphotransferase, EC 2.7.4.14, 2.7.4.25
   ATP + CMP + H+ <-> ADP + CDP  (cytosol)
   Genes: DIOFOH_06055

2. 2'-Deoxycytidine diphosphate:oxidized-thioredoxin 2'-oxidoreductase, EC 1.17.4.1
   CDP + trdrd -> H2O + dCDP + trdox  (cytosol)
   Genes: (DIOFOH_02965 and DIOFOH_02960) or DIOFOH_01110

3. ATP:dCMP phosphotransferase, EC 2.7.4.14, 2.7.4.25
   ATP + H+ + dCMP <-> ADP + dCDP  (cytosol)
   Genes: DIOFOH_06055

4. dCTP:cytidine 5'-phosphotransferase, EC 2.7.1.48
   dCTP + Cytidine <-> CMP + H+ + dCDP  (cytosol)
   Genes: DIOFOH_06985 or DIOFOH_11485

5. dCTP:uridine 5'-phosphotransferase, EC 2.7.1.48
   Uridine + dCTP <-> H+ + UMP + dCDP  (cytosol)
   Genes: DIOFOH_06985 or DIOFOH_11485

6. dATP:uridine 5'-phosphotransferase, EC 2.7.1.48
   dATP + Uridine <-> H+ + UMP + dADP  (cytosol)
   Genes: DIOFOH_06985 or DIOFOH_11485

7. Uridine 5'-monophosphate phosphohydrolase, EC 3.1.3.5
   H2O + UMP -> Phosphate + Uridine  (cytosol)
   Genes: DIOFOH_01765 or DIOFOH_06645 or DIOFOH_12510 or DIOFOH_08735

8. dTTP:uridine 5'-phosphotransferase, EC 2.7.1.48
   Uridine + TTP -> H+ + UMP + dTDP  (cytosol)
   Genes: DIOFOH_06985 or DIOFOH_11485

9. dGTP:uridine 5'-phosphotransferase, EC 2.7.1.48
   dGTP + Uridine <-> H+ + UMP + dGDP  (cytosol)
   Genes: DIOFOH_06985 or DIOFOH_11485

10. ATP:UMP phosphotransferase, EC 2.7.4.14, 2.7.4.22, 2.7.4.4
   ATP + H+ + UMP <-> ADP + UDP  (cytosol)
   Genes: DIOFOH_08730

11. dUTP:uridine 5'-phosphotransferase, EC 2.7.1.48
   Uridine + dUTP <-> H+ + UMP + dUDP  (cytosol)
   Genes: DIOFOH_06985 or DIOFOH_11485

12. ITP:uridine 5'-phosphotransferase, EC 2.7.1.48
   ITP + Uridine <-> H+ + IDP + UMP  (cytosol)
   Genes: DIOFOH_06985

13. ITP:cytidine 5'-phosphotransferase, EC 2.7.1.48
   ITP + Cytidine <-> CMP + H+ + IDP  (cytosol)
   Genes: DIOFOH_06985

14. dUTP:cytidine 5'-phosphotransferase, EC 2.7.1.48
   dUTP + Cytidine <-> CMP + H+ + dUDP  (cytosol)
   Genes: DIOFOH_06985 or DIOFOH_11485

15. ATP:dUMP phosphotransferase, EC 2.7.4.4, 2.7.4.9
   ATP + H+ + dUMP <-> ADP + dUDP  (cytosol)
   Genes: DIOFOH_12900

16. dGTP:cytidine 5'-phosphotransferase, EC 2.7.1.48
   dGTP + Cytidine <-> CMP + H+ + dGDP  (cytosol)
   Genes: DIOFOH_06985 or DIOFOH_11485

17. ATP:dTMP phosphotransferase, EC 2.7.4.12, 2.7.4.13, 2.7.4.9
   ATP + H+ + dTMP <-> ADP + dTDP  (cytosol)
   Genes: DIOFOH_12900

18. ATP:dTDP phosphotransferase, EC 2.7.4.6
   ATP + dTDP -> ADP + TTP  (cytosol)

19. dTTP:cytidine 5'-phosphotransferase, EC 2.7.1.48
   TTP + Cytidine -> CMP + H+ + dTDP  (cytosol)
   Genes: DIOFOH_06985 or DIOFOH_11485

20. UTP:uridine 5'-phosphotransferase, EC 2.7.1.48
   UTP + Uridine -> UDP + H+ + UMP  (cytosol)
   Genes: DIOFOH_06985 or DIOFOH_11485

21. Uridine ribohydrolase, EC 3.2.2.3, 3.2.2.8
   H2O + Uridine <-> Uracil + D-Ribose  (cytosol)
   Genes: DIOFOH_02055 or DIOFOH_06190

22. uracil hydro-lyase (adding D-ribose 5-phosphate;pseudouridine-5'-phosphate-forming), EC 3.2.-.-, 4.2.1.70
   Uracil + ribose-5-phosphate -> H2O + Pseudouridine 5'-phosphate  (cytosol)
   Genes: DIOFOH_03640

23. UMP:diphosphate phospho-alpha-D-ribosyltransferase, EC 2.4.2.9
   Uracil + PRPP -> PPi + H+ + UMP  (cytosol)
   Genes: DIOFOH_01115 and DIOFOH_00920

24. Uridine:phosphate alpha-D-ribosyltransferase, EC 2.4.2.2, 2.4.2.3
   Phosphate + Uridine <-> Uracil + Ribose 1-phosphate  (cytosol)
   Genes: DIOFOH_01300 or DIOFOH_02025 or DIOFOH_04440 or DIOFOH_08985

25. deoxyuridine:orthophosphate 2-deoxy-D-ribosyltransferase, EC 2.4.2.1, 2.4.2.23, 2.4.2.3
   Phosphate + Deoxyuridine <-> Uracil + deoxyribose-1-phosphate  (cytosol)
   Genes: DIOFOH_02915

26. Cytidine ribohydrolase, EC 3.2.2.3, 3.2.2.8
   H2O + Cytidine <-> D-Ribose + Cytosine  (cytosol)
   Genes: DIOFOH_02055 or DIOFOH_06190

27. GTP:uridine 5'-phosphotransferase, EC 2.7.1.48
   GTP + Uridine -> GDP + H+ + UMP  (cytosol)
   Genes: DIOFOH_06985

28. ATP:uridine 5'-phosphotransferase, EC 2.7.1.48
   ATP + Uridine -> ADP + H+ + UMP  (cytosol)
   Genes: DIOFOH_06985

29. dATP:cytidine 5'-phosphotransferase, EC 2.7.1.48
   dATP + Cytidine <-> CMP + H+ + dADP  (cytosol)
   Genes: DIOFOH_06985 or DIOFOH_11485

30. NADPH:oxidized-thioredoxin oxidoreductase, EC 1.6.4.5, 1.8.1.9
   NADPH + H+ + trdox <-> NADP + trdrd  (cytosol)
   Genes: DIOFOH_04755 or DIOFOH_12735

31. 2'-Deoxyuridine 5'-triphosphate:oxydized-thioredoxin 2'-oxidoreductase, EC 1.17.4.2
   CTP + trdrd -> H2O + dCTP + trdox  (cytosol)
   Genes: DIOFOH_04790 or DIOFOH_11950

32. 2'-Deoxyuridine 5'-triphosphate:oxydized-thioredoxin 2'-oxidoreductase, EC 1.17.4.2
   UTP + trdrd -> H2O + dUTP + trdox  (cytosol)
   Genes: DIOFOH_04790 or DIOFOH_11950

33. dUTP nucleotidohydrolase, EC 3.6.1.19, 3.6.1.23
   H2O + dUTP -> PPi + 2 H+ + dUMP  (cytosol)
   Genes: DIOFOH_10785

34. 2'-Deoxyuridine 5'-monophosphate phosphohydrolase, EC 3.1.3.5
   H2O + dUMP -> Phosphate + Deoxyuridine  (cytosol)
   Genes: DIOFOH_01765 or DIOFOH_06645 or DIOFOH_12510 or DIOFOH_08735

35. ATP:deoxyuridine 5'-phosphotransferase, EC 2.7.1.21
   ATP + Deoxyuridine -> ADP + H+ + dUMP  (cytosol)
   Genes: DIOFOH_06555

36. 5,10-methylenetetrahydrofolate,NADPH:dUMP C-methyltransferase, EC 2.1.1.148
   5-10-Methylenetetrahydrofolate + dUMP + FADH2 -> FAD + H+ + Tetrahydrofolate + dTMP  (cytosol)

37. Thymidylate 5'-phosphohydrolase, EC 3.1.3.35, 3.1.3.5
   H2O + dTMP -> Phosphate + Thymidine  (cytosol)
   Genes: DIOFOH_01765 or DIOFOH_06645 or DIOFOH_12510 or DIOFOH_08735

38. ATP:thymidine 5'-phosphotransferase, EC 2.7.1.21
   ATP + Thymidine -> ADP + H+ + dTMP  (cytosol)
   Genes: DIOFOH_06555

39. 2'-Deoxyuridine 5'-diphosphate:oxidized-thioredoxin 2'-oxidoreductase, EC 1.17.4.1
   UDP + trdrd -> H2O + dUDP + trdox  (cytosol)
   Genes: (DIOFOH_02965 and DIOFOH_02960) or DIOFOH_01110

40. 2'-Deoxycytidine 5'-monophosphate phosphohydrolase, EC 3.1.3.-, 3.1.3.5
   H2O + dCMP -> Phosphate + Deoxycytidine  (cytosol)
   Genes: DIOFOH_01765 or DIOFOH_06645 or DIOFOH_12510 or DIOFOH_08735

41. Deoxycytidine aminohydrolase, EC 3.5.4.14, 3.5.4.5
   H2O + H+ + Deoxycytidine -> NH3 + Deoxyuridine  (cytosol)
   Genes: DIOFOH_05785 or DIOFOH_06270

42. dCMP aminohydrolase, EC 3.5.4.12
   H2O + H+ + dCMP -> NH3 + dUMP  (cytosol)
   Genes: DIOFOH_06270

43. (S)-Dihydroorotate amidohydrolase, EC 3.5.2.3
   H2O + S-Dihydroorotate <-> H+ + N-Carbamoyl-L-aspartate  (cytosol)
   Genes: DIOFOH_09115

44. 2',3'-Cyclic CMP 3'-nucleotidohydrolase, EC 3.1.4.16
   H2O + 2',3'-Cyclic CMP -> H+ + 3'-CMP  (cytosol)
   Genes: DIOFOH_13040

45. Cytidine-5'-monophosphate phosphohydrolase, EC 3.1.3.5, 3.1.3.91
   H2O + CMP -> Phosphate + Cytidine  (cytosol)
   Genes: DIOFOH_01765 or DIOFOH_06645 or DIOFOH_12510 or DIOFOH_08735

46. GTP:cytidine 5'-phosphotransferase, EC 2.7.1.-, 2.7.1.48
   GTP + Cytidine -> GDP + CMP + H+  (cytosol)
   Genes: DIOFOH_06985

47. ATP:cytidine 5'-phosphotransferase, EC 2.7.1.-, 2.7.1.213, 2.7.1.48
   ATP + Cytidine -> ADP + CMP + H+  (cytosol)
   Genes: DIOFOH_06985

48. UTP:cytidine 5'-phosphotransferase, EC 2.7.1.48
   UTP + Cytidine -> UDP + CMP + H+  (cytosol)
   Genes: DIOFOH_06985

49. Cytidine aminohydrolase, EC 3.5.4.5
   H2O + H+ + Cytidine -> NH3 + Uridine  (cytosol)
   Genes: DIOFOH_05785 or DIOFOH_06270

50. 2',3'-Cyclic UMP 3'-nucleotidohydrolase, EC 3.1.4.16
   H2O + 2',3'-Cyclic UMP -> H+ + 3'-UMP  (cytosol)
   Genes: DIOFOH_13040

51. Carbamoyl-phosphate:L-aspartate carbamoyltransferase, EC 2.1.3.2
   L-Aspartate + Carbamoylphosphate -> Phosphate + H+ + N-Carbamoyl-L-aspartate  (cytosol)
   Genes: DIOFOH_09100 or DIOFOH_09095

52. (S)-dihydroorotate:NAD+ oxidoreductase, EC 1.3.1.14, 1.3.3.2
   NAD + S-Dihydroorotate <-> NADH + H+ + Orotate  (cytosol)
   Genes: DIOFOH_09110 or DIOFOH_09105

53. Orotidine-5'-phosphate:diphosphate phospho-alpha-D-ribosyl-transferase, EC 2.4.2.10
   PRPP + Orotate -> PPi + H+ + Orotidylic acid  (cytosol)
   Genes: DIOFOH_06290

54. orotidine-5'-phosphate carboxy-lyase (UMP-forming), EC 4.1.1.23
   H+ + Orotidylic acid -> CO2 + UMP  (cytosol)
   Genes: DIOFOH_06285

55. ATP:UDP phosphotransferase, EC 2.7.4.6
   ATP + UDP -> ADP + UTP  (cytosol)

56. UTP:ammonia ligase(ADP-forming), EC 6.3.4.2
   ATP + NH3 + UTP -> ADP + Phosphate + CTP + 2 H+  (cytosol)

Subsystem: Pyrimidine metabolism